SRR22360822_bin.19 (ParkinsonLab/Chicken_microbiome): pyridoxal 5'-phosphate biosynthesis I
Organism: an organism or community that the file does not name
3 reactions and 2 genes.

- 2-Oxoglutarate + phosphoserine <=> L-Glutamate + 3-Phosphonooxypyruvate in the cytosol. 3-Phosphoserine:2-oxoglutarate aminotransferase (EC 2.6.1.52), encoded by k141_34976_9437_8367. KEGG R04173; MetaNetX MNXR103225.
- 2-Oxoglutarate + 4-(Phosphonooxy)-threonine <=> L-Glutamate + 2-Oxo-3-hydroxy-4-phosphobutanoate in the cytosol. O-Phospho-4-hydroxy-L-threonine:2-oxoglutarate aminotransferase (EC 2.6.1.52), encoded by k141_34976_9437_8367. KEGG R05085; MetaNetX MNXR102169.
- H+ + Pyruvate + Glyceraldehyde3-phosphate => CO2 + 1-deoxy-D-xylulose5-phosphate in the cytosol. 1-Deoxy-D-xylulose-5-phosphate pyruvate-lyase (carboxylating) (EC 2.2.1.7, 4.1.3.37), encoded by k141_66102_5437_3851. KEGG R05636; MetaNetX MNXR97831.